EMBL GEMs Enterococcus pallens ATCC BAA 351: Threonine and Lysine Metabolism
Organism: Enterococcus pallens ATCC BAA 351
13 reactions and 17 genes.
The model file names no subsystems; reactions are grouped by the subsystem or pathway that their identifiers have in BiGG, VMH, KEGG or MetaCyc, so a group may be only a fragment of its pathway.

1. Aspartate kinase, EC 2.7.2.4
   L-Aspartate + ATP ⇌ 4-Phospho-L-aspartate + ADP  (cytosol)
   Genes: WP_010760030.1

2. Aspartate-semialdehyde dehydrogenase, EC 1.2.1.11
   L-Aspartate 4-semialdehyde + NADP+ + Phosphate ⇌ 4-Phospho-L-aspartate + H+ + NADPH  (cytosol)
   Genes: WP_010756839.1

3. L-allo-threonine dehydrogenase, EC 1.1.1.381
   L-Allo-threonine + NADP+ ⇌ L-2-Amino-3-oxobutanoate + H+ + NADPH  (cytosol)
   Genes: WP_010759241.1 or WP_010759299.1

4. Homoserine dehydrogenase (NADPH), EC 1.1.1.3
   L-Homoserine + NADP+ ⇌ L-Aspartate 4-semialdehyde + H+ + NADPH  (cytosol)
   Genes: WP_010759941.1

5. Dihydrodipicolinate synthase
   L-Aspartate 4-semialdehyde + Pyruvate → 2,3-Dihydrodipicolinate + H+ + 2 H2O  (cytosol)
   Genes: WP_010755297.1 or WP_010757716.1

6. Dihydrodipicolinate reductase (NADPH), EC 1.3.1.26
   2,3-Dihydrodipicolinate + H+ + NADPH → NADP+ + 2,3,4,5-Tetrahydrodipicolinate  (cytosol)
   Genes: WP_010755572.1 or WP_010757717.1

7. Tetrahydrodipicolinate succinylase, EC 2.3.1.117
   H2O + Succinyl-CoA + 2,3,4,5-Tetrahydrodipicolinate → CoA + N-Succinyl-2-L-amino-6-oxoheptanedioate  (cytosol)
   Genes: WP_010757718.1

8. Succinyldiaminopimelate transaminase, EC 2.6.1.17
   2-Oxoglutarate + N-Succinyl-LL-2,6-diaminoheptanedioate ⇌ L-Glutamate + N-Succinyl-2-L-amino-6-oxoheptanedioate  (cytosol)

9. Homoserine kinase, EC 2.7.1.39
   ATP + L-Homoserine → ADP + H+ + O-Phospho-L-homoserine  (cytosol)
   Genes: WP_010759939.1

10. Threonine synthase, EC 4.2.3.1
   H2O + O-Phospho-L-homoserine → Phosphate + L-Threonine  (cytosol)
   Genes: WP_010759940.1

11. Succinyl-diaminopimelate desuccinylase, EC 3.5.1.18
   H2O + N-Succinyl-LL-2,6-diaminoheptanedioate → LL-2,6-Diaminoheptanedioate + Succinate  (cytosol)
   Genes: WP_010755166.1 or WP_010758526.1 or WP_081633043.1

12. Diaminopimelate epimerase, EC 5.1.1.7
   LL-2,6-Diaminoheptanedioate ⇌ Meso-2,6-Diaminoheptanedioate  (cytosol)
   Genes: WP_010757709.1

13. Diaminopimelate decarboxylase, EC 4.1.1.20
   Meso-2,6-Diaminoheptanedioate + H+ → CO2 + L-Lysine  (cytosol)
   Genes: WP_010757710.1